GCA_030284685.1 (dienerlab/2026_strain_course): trehalose degradation IV
Organism: an organism or community that the file does not name
37 reactions and 1 gene.

1. ATP:D-glucose 6-phosphotransferase, EC 2.7.1.1, 2.7.1.2
   ATP + D-Glucose → H+ + ADP + D-glucose-6-phosphate  (cytosol)
   Genes: JASUZV010000005_1_82

2. ITP:D-glucose 6-phosphotransferase, EC 2.7.1.1, 2.7.1.2
   D-Glucose + ITP → H+ + D-glucose-6-phosphate + IDP  (cytosol)
   Genes: JASUZV010000005_1_82

3. ATP:D-fructose 6-phosphotransferase, EC 2.7.1.1, 2.7.1.2
   ATP + D-Fructose → H+ + ADP + D-fructose-6-phosphate  (cytosol)
   Genes: JASUZV010000005_1_82

4. ITP:D-fructose 6-phosphotransferase, EC 2.7.1.1, 2.7.1.2
   ITP + D-Fructose → H+ + IDP + D-fructose-6-phosphate  (cytosol)
   Genes: JASUZV010000005_1_82

5. dATP:D-glucose 6-phosphotransferase, EC 2.7.1.1, 2.7.1.2
   D-Glucose + dATP → H+ + D-glucose-6-phosphate + dADP  (cytosol)
   Genes: JASUZV010000005_1_82

6. dATP:D-fructose 6-phosphotransferase, EC 2.7.1.1, 2.7.1.2
   D-Fructose + dATP → H+ + D-fructose-6-phosphate + dADP  (cytosol)
   Genes: JASUZV010000005_1_82

7. ATP:D-mannose 6-phosphotransferase, EC 2.7.1.1, 2.7.1.2
   ATP + D-Mannose → H+ + ADP + D-mannose-6-phosphate  (cytosol)
   Genes: JASUZV010000005_1_82

8. ITP:D-mannose 6-phosphotransferase, EC 2.7.1.1, 2.7.1.2
   ITP + D-Mannose → H+ + IDP + D-mannose-6-phosphate  (cytosol)
   Genes: JASUZV010000005_1_82

9. dATP:D-mannose 6-phosphotransferase, EC 2.7.1.1, 2.7.1.2
   dATP + D-Mannose → H+ + D-mannose-6-phosphate + dADP  (cytosol)
   Genes: JASUZV010000005_1_82

10. ATP:beta-D-glucose 6-phosphotransferase, EC 2.7.1.1, 2.7.1.2
   beta-D-Glucose + ATP → H+ + ADP + beta-D-Glucose 6-phosphate  (cytosol)
   Genes: JASUZV010000005_1_82

11. ATP:D-glucosamine 6-phosphotransferase, EC 2.7.1.1, 2.7.1.2
   ATP + GLUM → H+ + ADP + D-Glucosamine phosphate  (cytosol)
   Genes: JASUZV010000005_1_82

12. ITP:D-glucosamine 6-phosphotransferase, EC 2.7.1.1, 2.7.1.2
   ITP + GLUM → H+ + IDP + D-Glucosamine phosphate  (cytosol)
   Genes: JASUZV010000005_1_82

13. dATP:D-glucosamine 6-phosphotransferase, EC 2.7.1.1, 2.7.1.2
   dATP + GLUM → H+ + D-Glucosamine phosphate + dADP  (cytosol)
   Genes: JASUZV010000005_1_82

14. ATP:D-hexose 6-phosphotransferase, EC 2.7.1.1, 2.7.1.2
   ATP + D-Hexose → ADP + D-Hexose 6-phosphate  (cytosol)
   Genes: JASUZV010000005_1_82

15. ITP:D-hexose 6-phosphotransferase, EC 2.7.1.1, 2.7.1.2
   ITP + D-Hexose → IDP + D-Hexose 6-phosphate  (cytosol)
   Genes: JASUZV010000005_1_82

16. dATP:D-hexose 6-phosphotransferase, EC 2.7.1.1, 2.7.1.2
   dATP + D-Hexose → dADP + D-Hexose 6-phosphate  (cytosol)
   Genes: JASUZV010000005_1_82

17. ATP:D-hexose 6-phosphotransferase, EC 2.7.1.1, 2.7.1.2
   ATP + Sorbitol → H+ + ADP + Sorbitol 6-phosphate  (cytosol)
   Genes: JASUZV010000005_1_82

18. ITP:D-hexose 6-phosphotransferase, EC 2.7.1.1, 2.7.1.2
   ITP + Sorbitol → H+ + IDP + Sorbitol 6-phosphate  (cytosol)
   Genes: JASUZV010000005_1_82

19. dATP:D-hexose 6-phosphotransferase, EC 2.7.1.1, 2.7.1.2
   dATP + Sorbitol → H+ + dADP + Sorbitol 6-phosphate  (cytosol)
   Genes: JASUZV010000005_1_82

20. ITP:D-glucose 6-phosphotransferase, EC 2.7.1.1, 2.7.1.2
   ITP + ALPHA-D-GLUCOSE → H+ + IDP + 6-O-phosphonato-alpha-D-glucopyranose  (cytosol)
   Genes: JASUZV010000005_1_82

21. ITP:D-glucose 6-phosphotransferase, EC 2.7.1.1, 2.7.1.2
   beta-D-Glucose + ITP → H+ + IDP + beta-D-Glucose 6-phosphate  (cytosol)
   Genes: JASUZV010000005_1_82

22. ATP:D-fructose 6-phosphotransferase, EC 2.7.1.1, 2.7.1.2
   ATP + D-Fructose → H+ + ADP + 6-O-phosphonato-beta-D-fructofuranose  (cytosol)
   Genes: JASUZV010000005_1_82

23. ITP:D-fructose 6-phosphotransferase, EC 2.7.1.1, 2.7.1.2
   ITP + D-Fructose → H+ + IDP + 6-O-phosphonato-beta-D-fructofuranose  (cytosol)
   Genes: JASUZV010000005_1_82

24. dATP:D-glucose 6-phosphotransferase, EC 2.7.1.1, 2.7.1.2
   dATP + ALPHA-D-GLUCOSE → H+ + dADP + 6-O-phosphonato-alpha-D-glucopyranose  (cytosol)
   Genes: JASUZV010000005_1_82

25. dATP:D-glucose 6-phosphotransferase, EC 2.7.1.1, 2.7.1.2
   beta-D-Glucose + dATP → H+ + dADP + beta-D-Glucose 6-phosphate  (cytosol)
   Genes: JASUZV010000005_1_82

26. dATP:D-fructose 6-phosphotransferase, EC 2.7.1.1, 2.7.1.2
   D-Fructose + dATP → H+ + dADP + 6-O-phosphonato-beta-D-fructofuranose  (cytosol)
   Genes: JASUZV010000005_1_82

27. ATP:D-mannose 6-phosphotransferase, EC 2.7.1.1, 2.7.1.2
   ATP + ALPHA-D-MANNOSE → H+ + ADP + D-mannose-6-phosphate  (cytosol)
   Genes: JASUZV010000005_1_82

28. ATP:D-mannose 6-phosphotransferase, EC 2.7.1.1, 2.7.1.2
   ATP + beta-D-Mannose → H+ + ADP + D-mannose-6-phosphate  (cytosol)
   Genes: JASUZV010000005_1_82

29. ITP:D-mannose 6-phosphotransferase, EC 2.7.1.1, 2.7.1.2
   ITP + ALPHA-D-MANNOSE → H+ + IDP + D-mannose-6-phosphate  (cytosol)
   Genes: JASUZV010000005_1_82

30. ITP:D-mannose 6-phosphotransferase, EC 2.7.1.1, 2.7.1.2
   ITP + beta-D-Mannose → H+ + IDP + D-mannose-6-phosphate  (cytosol)
   Genes: JASUZV010000005_1_82

31. dATP:D-mannose 6-phosphotransferase, EC 2.7.1.1, 2.7.1.2
   dATP + ALPHA-D-MANNOSE → H+ + D-mannose-6-phosphate + dADP  (cytosol)
   Genes: JASUZV010000005_1_82

32. dATP:D-mannose 6-phosphotransferase, EC 2.7.1.1, 2.7.1.2
   dATP + beta-D-Mannose → H+ + D-mannose-6-phosphate + dADP  (cytosol)
   Genes: JASUZV010000005_1_82

33. ATP:alpha-D-glucose 6-phosphotransferase, EC 2.7.1.1, 2.7.1.2
   ATP + ALPHA-D-GLUCOSE → H+ + ADP + 6-O-phosphonato-alpha-D-glucopyranose  (cytosol)
   Genes: JASUZV010000005_1_82

34. ATP:D-glucosamine 6-phosphotransferase, EC 2.7.1.1, 2.7.1.2
   ATP + beta-D-Glucosamine → H+ + ADP + D-Glucosamine phosphate  (cytosol)
   Genes: JASUZV010000005_1_82

35. ITP:D-glucosamine 6-phosphotransferase, EC 2.7.1.1, 2.7.1.2
   ITP + beta-D-Glucosamine → H+ + IDP + D-Glucosamine phosphate  (cytosol)
   Genes: JASUZV010000005_1_82

36. dATP:D-glucosamine 6-phosphotransferase, EC 2.7.1.1, 2.7.1.2
   dATP + beta-D-Glucosamine → H+ + D-Glucosamine phosphate + dADP  (cytosol)
   Genes: JASUZV010000005_1_82

37. ATP:D-fructose 6-phosphotransferase, EC 2.7.1.1, 2.7.1.2
   ATP + FRUCTOSE → H+ + ADP + 6-O-phosphonato-beta-D-fructofuranose  (cytosol)
   Genes: JASUZV010000005_1_82